Lactobacillus fermentum 28-3-CHN (Tjmoutinho/Lactobacillus): Biosynthesis of unsaturated fatty acids
Organism: Limosilactobacillus fermentum
10 reactions and 1 gene.
The model file names no subsystems; reactions are grouped by the subsystem or pathway that their identifiers have in BiGG, VMH, KEGG or MetaCyc, so a group may be only a fragment of its pathway.

- H2O + alpha-Linolenoyl-CoA <=> CoA + 2 H+ + Linolenate in the cytosol. rxn11713 (EC 3.1.2.2), encoded by 575599_._3_._peg_._695.
- H2O + (5Z,8Z,11Z,14Z,17Z)-Icosapentaenoyl-CoA <=> CoA + 2 H+ + Eicosapentaenoic acid in the cytosol. rxn11714 (EC 3.1.2.2), encoded by 575599_._3_._peg_._695.
- H2O + Linoleoyl-CoA <=> CoA + 2 H+ + Linoleate in the cytosol. Linoleoyl-CoA hydrolase (EC 3.1.2.-, 3.1.2.2), encoded by 575599_._3_._peg_._695.
- H2O + Oleoyl-CoA <=> CoA + 2 H+ + Oleate in the cytosol. Oleoyl-CoA hydrolase (EC 3.1.2.-, 3.1.2.2), encoded by 575599_._3_._peg_._695.
- H2O + Arachidonyl-CoA <=> CoA + 2 H+ + Arachidonate in the cytosol. rxn11718 (EC 3.1.2.2), encoded by 575599_._3_._peg_._695.
- H2O + Icosanoyl-CoA <=> CoA + 2 H+ + Arachidic acid in the cytosol. Icosanoyl-CoA hydrolase (EC 3.1.2.2), encoded by 575599_._3_._peg_._695.
- H2O + (4Z,7Z,10Z,13Z,16Z,19Z)-Docosahexaenoyl-CoA <=> CoA + 2 H+ + Docosahexaenoic acid in the cytosol. rxn11715 (EC 3.1.2.2), encoded by 575599_._3_._peg_._695.
- H2O + strcoa <=> CoA + H+ + ocdca in the cytosol. Stearoyl-CoA hydrolase (EC 3.1.2.2), encoded by 575599_._3_._peg_._695.
- H2O + 8,11,14-Icosatrienoyl-CoA <=> CoA + 2 H+ + 8,11,14-Icosatrienoate in the cytosol. rxn11717 (EC 3.1.2.2), encoded by 575599_._3_._peg_._695.
- H2O + gamma-Linolenoyl-CoA <=> CoA + 2 H+ + Gamolenic acid in the cytosol. rxn11716 (EC 3.1.2.2), encoded by 575599_._3_._peg_._695.